Tyrosine metabolism in Lactobacillus iners LEAF 2053A b
Subsystem of AGORA2 Lactobacillus iners LEAF 2053A b, a genome-scale metabolic model of Lactobacillus iners LEAF 2053A b, version 2.01. It holds 3 reactions and 3 genes.
Reactions are grouped by the subsystem they have in other AGORA2 strains.

reaction | equation | compartment | EC | gene rule | PMID
34DHOXPEGOX: 3, 4-Dihydroxyphenylethyleneglycol:NAD+ Oxidoreductase | 3,4-Dihydroxymandelaldehyde + H+ + NADH ⇌ 3,4-Dihydroxyphenylethyleneglycol + NAD+ | cytoplasm | 1.1.1.1 | HMPREF9216_RS03895 | -
MPTI: 3-Maleylpyruvate cis-trans-isomerase | Maleylpyruvate ⇌ 3-Fumarylpyruvate | cytoplasm | - | WP_006728973.1 | -
TYRTA: Tyrosine Transaminase | 2-Oxoglutarate + L-tyrosine ⇌ 3-(4-hydroxyphenyl)pyruvate + L-glutamate | cytoplasm | 2.6.1.1, 2.6.1.5, 2.6.1.57, 2.6.1.9 | 879301.3.277_18.peg | -

Genes: HMPREF9216_RS03895, WP_006728973.1, 879301.3.277_18.peg